One subsystem of AGORA2 Mobiluncus curtisii ATCC 43063, a genome-scale metabolic model of Mobiluncus curtisii ATCC 43063, version 2.01: 18 reactions and 5 genes.
Reactions are grouped by the subsystem they have in other AGORA2 strains.

1. Hydrolysis of L-alanyl-L-aspartate, EC 3.4.11.23
   L-alanyl-L-aspartate + H2O ⇌ L-alanine + L-aspartate  (cytoplasm)
   Genes: g.2215.peg.1624 or g.2215.peg.1580 or g.2215.peg.53 or g.2215.peg.84 or g.2215.peg.215

2. Hydrolysis of L-alanyl-L-glutamine, EC 3.4.11.23
   L-alanyl-L-glutamine + H2O ⇌ L-alanine + L-glutamine  (cytoplasm)
   Genes: g.2215.peg.1624 or g.2215.peg.1580 or g.2215.peg.53 or g.2215.peg.84 or g.2215.peg.215

3. Hydrolysis of L-alanyl-L-glutamate, EC 3.4.11.23
   L-alanyl-L-glutamate + H2O ⇌ L-alanine + L-glutamate  (cytoplasm)
   Genes: g.2215.peg.1580 or g.2215.peg.1624 or g.2215.peg.53 or g.2215.peg.84 or g.2215.peg.215

4. Hydrolysis of L-alanylglycine, EC 3.4.11.23
   L-alanylglycine + H2O ⇌ L-alanine + Glycine  (cytoplasm)
   Genes: g.2215.peg.1624 or g.2215.peg.1580 or g.2215.peg.53 or g.2215.peg.84 or g.2215.peg.215

5. Hydrolysis of L-alanyl-L-histidine, EC 3.4.11.23
   L-alanyl-L-histidine + H2O ⇌ L-alanine + L-histidine  (cytoplasm)
   Genes: g.2215.peg.1580 or g.2215.peg.1624 or g.2215.peg.53 or g.2215.peg.84 or g.2215.peg.215

6. Hydrolysis of L-alanyl-L-leucine, EC 3.4.11.23
   L-alanyl-L-leucine + H2O ⇌ L-alanine + L-leucine  (cytoplasm)
   Genes: g.2215.peg.1624 or g.2215.peg.1580 or g.2215.peg.53 or g.2215.peg.84 or g.2215.peg.215

7. Hydrolysis of L-alanyl-L-threonine, EC 3.4.11.23
   L-alanyl-L-threonine + H2O ⇌ L-alanine + L-threonine  (cytoplasm)
   Genes: g.2215.peg.1580 or g.2215.peg.1624 or g.2215.peg.53 or g.2215.peg.84 or g.2215.peg.215

8. Hydrolysis of L-methionyl-L-alanine, EC 3.4.11.23
   H2O + L-methionyl-L-alanine ⇌ L-alanine + L-methionine  (cytoplasm)
   Genes: g.2215.peg.1580 or g.2215.peg.1624 or g.2215.peg.53 or g.2215.peg.84 or g.2215.peg.215

9. Hydrolysis of Glycyl-L-methionine, EC 3.4.11.23
   Glycyl-L-methionine + H2O ⇌ Glycine + L-methionine  (cytoplasm)
   Genes: g.2215.peg.1624 or g.2215.peg.1580 or g.2215.peg.53 or g.2215.peg.84 or g.2215.peg.215

10. Hydrolysis of Glycyl-L-asparagine, EC 3.4.11.23
   Glycyl-L-asparagine + H2O ⇌ L-asparagine + Glycine  (cytoplasm)
   Genes: g.2215.peg.1580 or g.2215.peg.1624 or g.2215.peg.53 or g.2215.peg.84 or g.2215.peg.215

11. Hydrolysis of Glycyl-L-aspartate, EC 3.4.11.23
   Glycyl-L-aspartate + H2O ⇌ L-aspartate + Glycine  (cytoplasm)
   Genes: g.2215.peg.1624 or g.2215.peg.1580 or g.2215.peg.53 or g.2215.peg.84 or g.2215.peg.215

12. Hydrolysis of Glycyl-L-glutamine, EC 3.4.11.23
   Glycyl-L-glutamine + H2O ⇌ L-glutamine + Glycine  (cytoplasm)
   Genes: g.2215.peg.1624 or g.2215.peg.1580 or g.2215.peg.53 or g.2215.peg.84 or g.2215.peg.215

13. Hydrolysis of Glycyl-L-glutamate, EC 3.4.11.23
   Glycyl-L-glutamate + H2O ⇌ L-glutamate + Glycine  (cytoplasm)
   Genes: g.2215.peg.1624 or g.2215.peg.1580 or g.2215.peg.53 or g.2215.peg.84 or g.2215.peg.215

14. Hydrolysis of Glycylleucine, EC 3.4.11.2
   Glycylleucine + H2O ⇌ Glycine + L-leucine  (cytoplasm)
   Genes: g.2215.peg.1580 or g.2215.peg.1624 or g.2215.peg.53 or g.2215.peg.84 or g.2215.peg.215

15. Hydrolysis of Glycylphenylalanine, EC 3.4.11.2
   Glycylphenylalanine + H2O ⇌ Glycine + L-phenylalanine  (cytoplasm)
   Genes: g.2215.peg.1624 or g.2215.peg.1580 or g.2215.peg.53 or g.2215.peg.84 or g.2215.peg.215

16. Hydrolysis of Prolylglycine, EC 3.4.13.18
   Glycylproline + H2O ⇌ Glycine + L-proline  (cytoplasm)
   Genes: g.2215.peg.1580 or g.2215.peg.1624 or g.2215.peg.53 or g.2215.peg.84 or g.2215.peg.215

17. Hydrolysis of Glycyl-L-tyrosine, EC 3.4.11.23
   Glycyl-L-tyrosine + H2O ⇌ Glycine + L-tyrosine  (cytoplasm)
   Genes: g.2215.peg.1624 or g.2215.peg.1580 or g.2215.peg.53 or g.2215.peg.84 or g.2215.peg.215

18. Gly-Cys aminopeptidase
   Gly-Cys + H2O → L-cysteine + Glycine  (cytoplasm)
   Genes: g.2215.peg.1580 or g.2215.peg.1624 or g.2215.peg.53 or g.2215.peg.84 or g.2215.peg.215

Subsystem: Peptide metabolism